Fatty acid metabolism - Tatumella ptyseos
KEGG pathway tpty01212
Organism: Tatumella ptyseos (Prokaryotes > Bacteria > Enterobacteria > Tatumella)
Projected from a reference pathway through KEGG orthologs, so not all of it need apply to this organism.
Class: Pathway map

[Fatty acid biosynthesis, elongation (module M00083, complete in this genome)]
1. Acetyl-[acyl-carrier protein] + Malonyl-[acyl-carrier protein] => Acetoacetyl-[acp]. Acetyl-[acyl-carrier protein] + Malonyl-[acyl-carrier protein] <=> Acetoacetyl-[acp] + CO2 + Acyl-carrier protein (R04355, EC 2.3.1.179, 2.3.1.41). Catalysed by 3-oxoacyl-[acyl-carrier-protein] synthase I: fabB (NCTC11468_02538); 3-oxoacyl-[acyl-carrier-protein] synthase II: fabF (NCTC11468_01505).
2. Acetoacetyl-[acp] => (3R)-3-Hydroxybutanoyl-[acyl-carrier protein]. (3R)-3-Hydroxybutanoyl-[acyl-carrier protein] + NADP+ <=> Acetoacetyl-[acp] + NADPH + H+ (R04533, EC 1.1.1.100). Catalysed by 3-oxoacyl-[acyl-carrier protein] reductase: fabG_1 (NCTC11468_01503).
3. (3R)-3-Hydroxybutanoyl-[acyl-carrier protein] => But-2-enoyl-[acyl-carrier protein]. (3R)-3-Hydroxybutanoyl-[acyl-carrier protein] <=> But-2-enoyl-[acyl-carrier protein] + H2O (R04428, EC 4.2.1.59). Catalysed by 3-hydroxyacyl-[acyl-carrier protein] dehydratase / trans-2-decenoyl-[acyl-carrier protein] isomerase: fabA (NCTC11468_01389); 3-hydroxyacyl-[acyl-carrier-protein] dehydratase: fabZ (NCTC11468_03016).
4. But-2-enoyl-[acyl-carrier protein] => Butyryl-[acp]. Butyryl-[acp] + NAD+ <=> But-2-enoyl-[acyl-carrier protein] + NADH + H+ (R04429, EC 1.3.1.9). Catalysed by enoyl-[acyl-carrier protein] reductase I: fabI (NCTC11468_01987). Alternatively: Butyryl-[acp] + NADP+ <=> But-2-enoyl-[acyl-carrier protein] + NADPH + H+ (R04430, EC 1.3.1.10). Catalysed by enoyl-[acyl-carrier protein] reductase I: fabI.
5. Butyryl-[acp] + Malonyl-[acyl-carrier protein] => 3-Oxohexanoyl-[acp]. Butyryl-[acp] + Malonyl-[acyl-carrier protein] <=> 3-Oxohexanoyl-[acp] + CO2 + Acyl-carrier protein (R04952, EC 2.3.1.179, 2.3.1.41). Catalysed by 3-oxoacyl-[acyl-carrier-protein] synthase I: fabB; 3-oxoacyl-[acyl-carrier-protein] synthase II: fabF.
6. 3-Oxohexanoyl-[acp] => (3R)-3-Hydroxyhexanoyl-[acyl-carrier protein]. (3R)-3-Hydroxyhexanoyl-[acyl-carrier protein] + NADP+ <=> 3-Oxohexanoyl-[acp] + NADPH + H+ (R04953, EC 1.1.1.100). Catalysed by 3-oxoacyl-[acyl-carrier protein] reductase: fabG_1.
7. (3R)-3-Hydroxyhexanoyl-[acyl-carrier protein] => trans-Hex-2-enoyl-[acp]. (3R)-3-Hydroxyhexanoyl-[acyl-carrier protein] <=> trans-Hex-2-enoyl-[acp] + H2O (R04954, EC 4.2.1.59). Catalysed by 3-hydroxyacyl-[acyl-carrier protein] dehydratase / trans-2-decenoyl-[acyl-carrier protein] isomerase: fabA; 3-hydroxyacyl-[acyl-carrier-protein] dehydratase: fabZ.
8. trans-Hex-2-enoyl-[acp] => Hexanoyl-[acp]. Hexanoyl-[acp] + NAD+ <=> trans-Hex-2-enoyl-[acp] + NADH + H+ (R04955, EC 1.3.1.9). Catalysed by enoyl-[acyl-carrier protein] reductase I: fabI. Alternatively: Hexanoyl-[acp] + NADP+ <=> trans-Hex-2-enoyl-[acp] + NADPH + H+ (R04956, EC 1.3.1.10). Catalysed by enoyl-[acyl-carrier protein] reductase I: fabI.
9. Hexanoyl-[acp] + Malonyl-[acyl-carrier protein] => 3-Oxooctanoyl-[acp]. Hexanoyl-[acp] + Malonyl-[acyl-carrier protein] <=> 3-Oxooctanoyl-[acp] + CO2 + Acyl-carrier protein (R04957, EC 2.3.1.179, 2.3.1.41). Catalysed by 3-oxoacyl-[acyl-carrier-protein] synthase I: fabB; 3-oxoacyl-[acyl-carrier-protein] synthase II: fabF.
10. 3-Oxooctanoyl-[acp] => (3R)-3-Hydroxyoctanoyl-[acyl-carrier protein]. (3R)-3-Hydroxyoctanoyl-[acyl-carrier protein] + NADP+ <=> 3-Oxooctanoyl-[acp] + NADPH + H+ (R04536, EC 1.1.1.100). Catalysed by 3-oxoacyl-[acyl-carrier protein] reductase: fabG_1.
11. (3R)-3-Hydroxyoctanoyl-[acyl-carrier protein] => trans-Oct-2-enoyl-[acp]. (3R)-3-Hydroxyoctanoyl-[acyl-carrier protein] <=> trans-Oct-2-enoyl-[acp] + H2O (R04537, EC 4.2.1.59). Catalysed by 3-hydroxyacyl-[acyl-carrier protein] dehydratase / trans-2-decenoyl-[acyl-carrier protein] isomerase: fabA; 3-hydroxyacyl-[acyl-carrier-protein] dehydratase: fabZ.
12. trans-Oct-2-enoyl-[acp] => Octanoyl-[acp]. Octanoyl-[acp] + NAD+ <=> trans-Oct-2-enoyl-[acp] + NADH + H+ (R04958, EC 1.3.1.9). Catalysed by enoyl-[acyl-carrier protein] reductase I: fabI. Alternatively: Octanoyl-[acp] + NADP+ <=> trans-Oct-2-enoyl-[acp] + NADPH + H+ (R04959, EC 1.3.1.10). Catalysed by enoyl-[acyl-carrier protein] reductase I: fabI.
13. Octanoyl-[acp] + Malonyl-[acyl-carrier protein] => 3-Oxodecanoyl-[acp]. Octanoyl-[acp] + Malonyl-[acyl-carrier protein] <=> 3-Oxodecanoyl-[acp] + CO2 + Acyl-carrier protein (R04960, EC 2.3.1.179, 2.3.1.41). Catalysed by 3-oxoacyl-[acyl-carrier-protein] synthase I: fabB; 3-oxoacyl-[acyl-carrier-protein] synthase II: fabF.
14. 3-Oxodecanoyl-[acp] => (3R)-3-Hydroxydecanoyl-[acyl-carrier protein]. (3R)-3-Hydroxydecanoyl-[acyl-carrier protein] + NADP+ <=> 3-Oxodecanoyl-[acp] + NADPH (R04534, EC 1.1.1.100). Catalysed by 3-oxoacyl-[acyl-carrier protein] reductase: fabG_1.
15. (3R)-3-Hydroxydecanoyl-[acyl-carrier protein] => trans-Dec-2-enoyl-[acp]. (3R)-3-Hydroxydecanoyl-[acyl-carrier protein] <=> trans-Dec-2-enoyl-[acp] + H2O (R04535, EC 4.2.1.59). Catalysed by 3-hydroxyacyl-[acyl-carrier protein] dehydratase / trans-2-decenoyl-[acyl-carrier protein] isomerase: fabA; 3-hydroxyacyl-[acyl-carrier-protein] dehydratase: fabZ.
16. trans-Dec-2-enoyl-[acp] => Decanoyl-[acp]. Decanoyl-[acp] + NAD+ <=> trans-Dec-2-enoyl-[acp] + NADH + H+ (R04961, EC 1.3.1.9). Catalysed by enoyl-[acyl-carrier protein] reductase I: fabI. Alternatively: Decanoyl-[acp] + NADP+ <=> trans-Dec-2-enoyl-[acp] + NADPH + H+ (R04962, EC 1.3.1.10). Catalysed by enoyl-[acyl-carrier protein] reductase I: fabI.
17. Decanoyl-[acp] + Malonyl-[acyl-carrier protein] => 3-Oxododecanoyl-[acp]. Decanoyl-[acp] + Malonyl-[acyl-carrier protein] <=> 3-Oxododecanoyl-[acp] + CO2 + Acyl-carrier protein (R04963, EC 2.3.1.179, 2.3.1.41). Catalysed by 3-oxoacyl-[acyl-carrier-protein] synthase I: fabB; 3-oxoacyl-[acyl-carrier-protein] synthase II: fabF.
18. 3-Oxododecanoyl-[acp] => (3R)-3-Hydroxydodecanoyl-[acyl-carrier protein]. (3R)-3-Hydroxydodecanoyl-[acyl-carrier protein] + NADP+ <=> 3-Oxododecanoyl-[acp] + NADPH + H+ (R04964, EC 1.1.1.100). Catalysed by 3-oxoacyl-[acyl-carrier protein] reductase: fabG_1.
19. (3R)-3-Hydroxydodecanoyl-[acyl-carrier protein] => trans-Dodec-2-enoyl-[acp]. (3R)-3-Hydroxydodecanoyl-[acyl-carrier protein] <=> trans-Dodec-2-enoyl-[acp] + H2O (R04965, EC 4.2.1.59). Catalysed by 3-hydroxyacyl-[acyl-carrier protein] dehydratase / trans-2-decenoyl-[acyl-carrier protein] isomerase: fabA; 3-hydroxyacyl-[acyl-carrier-protein] dehydratase: fabZ.
20. trans-Dodec-2-enoyl-[acp] => Dodecanoyl-[acyl-carrier protein]. Dodecanoyl-[acyl-carrier protein] + NAD+ <=> trans-Dodec-2-enoyl-[acp] + NADH + H+ (R04724, EC 1.3.1.9). Catalysed by enoyl-[acyl-carrier protein] reductase I: fabI. Alternatively: Dodecanoyl-[acyl-carrier protein] + NADP+ <=> trans-Dodec-2-enoyl-[acp] + NADPH + H+ (R04725, EC 1.3.1.10). Catalysed by enoyl-[acyl-carrier protein] reductase I: fabI.
21. Dodecanoyl-[acyl-carrier protein] + Malonyl-[acyl-carrier protein] => 3-Oxotetradecanoyl-[acp]. Dodecanoyl-[acyl-carrier protein] + Malonyl-[acyl-carrier protein] <=> 3-Oxotetradecanoyl-[acp] + CO2 + Acyl-carrier protein (R04726, EC 2.3.1.179, 2.3.1.41). Catalysed by 3-oxoacyl-[acyl-carrier-protein] synthase I: fabB; 3-oxoacyl-[acyl-carrier-protein] synthase II: fabF.
22. 3-Oxotetradecanoyl-[acp] => (3R)-3-Hydroxytetradecanoyl-[acyl-carrier protein]. (3R)-3-Hydroxytetradecanoyl-[acyl-carrier protein] + NADP+ <=> 3-Oxotetradecanoyl-[acp] + NADPH + H+ (R04566, EC 1.1.1.100). Catalysed by 3-oxoacyl-[acyl-carrier protein] reductase: fabG_1.
23. (3R)-3-Hydroxytetradecanoyl-[acyl-carrier protein] => trans-Tetradec-2-enoyl-[acp]. (3R)-3-Hydroxytetradecanoyl-[acyl-carrier protein] <=> trans-Tetradec-2-enoyl-[acp] + H2O (R04568, EC 4.2.1.59). Catalysed by 3-hydroxyacyl-[acyl-carrier protein] dehydratase / trans-2-decenoyl-[acyl-carrier protein] isomerase: fabA; 3-hydroxyacyl-[acyl-carrier-protein] dehydratase: fabZ.
24. trans-Tetradec-2-enoyl-[acp] => Tetradecanoyl-[acp]. Tetradecanoyl-[acp] + NAD+ <=> trans-Tetradec-2-enoyl-[acp] + NADH + H+ (R04966, EC 1.3.1.9). Catalysed by enoyl-[acyl-carrier protein] reductase I: fabI. Alternatively: Tetradecanoyl-[acp] + NADP+ <=> trans-Tetradec-2-enoyl-[acp] + NADPH + H+ (R04967, EC 1.3.1.10). Catalysed by enoyl-[acyl-carrier protein] reductase I: fabI.
25. Tetradecanoyl-[acp] + Malonyl-[acyl-carrier protein] => 3-Oxohexadecanoyl-[acp]. Tetradecanoyl-[acp] + Malonyl-[acyl-carrier protein] <=> 3-Oxohexadecanoyl-[acp] + CO2 + Acyl-carrier protein (R04968, EC 2.3.1.179, 2.3.1.41). Catalysed by 3-oxoacyl-[acyl-carrier-protein] synthase I: fabB; 3-oxoacyl-[acyl-carrier-protein] synthase II: fabF.
26. 3-Oxohexadecanoyl-[acp] => (3R)-3-Hydroxypalmitoyl-[acyl-carrier protein]. (3R)-3-Hydroxypalmitoyl-[acyl-carrier protein] + NADP+ <=> 3-Oxohexadecanoyl-[acp] + NADPH + H+ (R04543, EC 1.1.1.100). Catalysed by 3-oxoacyl-[acyl-carrier protein] reductase: fabG_1.
27. (3R)-3-Hydroxypalmitoyl-[acyl-carrier protein] => trans-Hexadec-2-enoyl-[acp]. (3R)-3-Hydroxypalmitoyl-[acyl-carrier protein] <=> trans-Hexadec-2-enoyl-[acp] + H2O (R04544, EC 4.2.1.59). Catalysed by 3-hydroxyacyl-[acyl-carrier protein] dehydratase / trans-2-decenoyl-[acyl-carrier protein] isomerase: fabA; 3-hydroxyacyl-[acyl-carrier-protein] dehydratase: fabZ.
28. trans-Hexadec-2-enoyl-[acp] => Hexadecanoyl-[acp]. Hexadecanoyl-[acp] + NAD+ <=> trans-Hexadec-2-enoyl-[acp] + NADH + H+ (R04969, EC 1.3.1.9). Catalysed by enoyl-[acyl-carrier protein] reductase I: fabI. Alternatively: Hexadecanoyl-[acp] + NADP+ <=> trans-Hexadec-2-enoyl-[acp] + NADPH + H+ (R04970, EC 1.3.1.10). Catalysed by enoyl-[acyl-carrier protein] reductase I: fabI.

[Fatty acid biosynthesis, initiation (module M00082, complete in this genome)]
1. Acetyl-CoA => Malonyl-CoA. ATP + Acetyl-CoA + HCO3- <=> ADP + Orthophosphate + Malonyl-CoA (R00742, EC 6.4.1.2). Catalysed by acetyl-CoA carboxylase, biotin carboxylase subunit: accC (NCTC11468_00237); acetyl-CoA carboxylase carboxyl transferase subunit alpha: accA (NCTC11468_03011); acetyl-CoA carboxylase carboxyl transferase subunit beta: accD (NCTC11468_02527); acetyl-CoA carboxylase biotin carboxyl carrier protein: accB (NCTC11468_00238).
2. Malonyl-CoA => Malonyl-[acyl-carrier protein]. Malonyl-CoA + Acyl-carrier protein <=> CoA + Malonyl-[acyl-carrier protein] (R01626, EC 2.3.1.39). Catalysed by [acyl-carrier-protein] S-malonyltransferase: fabD (NCTC11468_01502).
3. From the substrate of step 1: Acetyl-CoA => Acetyl-[acyl-carrier protein]. Reaction R01624. No gene is listed for this step.
4. Acetyl-[acyl-carrier protein] + Malonyl-[acyl-carrier protein] => Acetoacetyl-[acp]. Reaction R04355 (fabB, fabF), as in step 1 of module M00083.
  Alternative to steps 3-4: Acetyl-CoA + Malonyl-[acyl-carrier protein] => Acetoacetyl-[acp]. Acetyl-CoA + Malonyl-[acyl-carrier protein] <=> Acetoacetyl-[acp] + CoA + CO2 (R10707, EC 2.3.1.180). Catalysed by 3-oxoacyl-[acyl-carrier-protein] synthase III: fabH (NCTC11468_01501).

[Further reactions]
  3-Oxohexanoyl-CoA <=> Butanoyl-CoA + Acetyl-CoA. Acetyl-CoA + Butanoyl-CoA <=> CoA + 3-Oxohexanoyl-CoA (R01177, EC 2.3.1.9). Catalysed by acetyl-CoA C-acetyltransferase: phbA (NCTC11468_01908).
  Acetoacetyl-CoA <=> Acetyl-CoA. 2 Acetyl-CoA <=> CoA + Acetoacetyl-CoA (R00238, EC 2.3.1.9). Catalysed by acetyl-CoA C-acetyltransferase: phbA.
  Hexadecanoyl-[acp] => 3-Oxostearoyl-[acp]. Hexadecanoyl-[acp] + Malonyl-[acyl-carrier protein] <=> 3-Oxostearoyl-[acp] + Acyl-carrier protein + CO2 (R07762, EC 2.3.1.179, 2.3.1.41). Catalysed by 3-oxoacyl-[acyl-carrier-protein] synthase I: fabB; 3-oxoacyl-[acyl-carrier-protein] synthase II: fabF.
  3-Oxostearoyl-[acp] => (3R)-3-Hydroxyoctadecanoyl-[acyl-carrier protein]. 3-Oxostearoyl-[acp] + NADPH + H+ <=> (3R)-3-Hydroxyoctadecanoyl-[acyl-carrier protein] + NADP+ (R07763, EC 1.1.1.100). Catalysed by 3-oxoacyl-[acyl-carrier protein] reductase: fabG_1.
  (3R)-3-Hydroxyoctadecanoyl-[acyl-carrier protein] => (2E)-Octadecenoyl-[acp]. (3R)-3-Hydroxyoctadecanoyl-[acyl-carrier protein] <=> (2E)-Octadecenoyl-[acp] + H2O (R07764, EC 2.3.1.-, 4.2.1.-). Catalysed by 3-hydroxyacyl-[acyl-carrier-protein] dehydratase: fabZ.
  (2E)-Octadecenoyl-[acp] => Octadecanoyl-[acyl-carrier protein]. (2E)-Octadecenoyl-[acp] + NADH + H+ <=> Octadecanoyl-[acyl-carrier protein] + NAD+ (R07765, EC 1.3.1.9). Catalysed by enoyl-[acyl-carrier protein] reductase I: fabI.

[Modules complete in this genome]
  Fatty acid biosynthesis, initiation (M00082)
  Fatty acid biosynthesis, elongation (M00083)
